Organism: Bacillus subtilis
Category: Metabolite Pathway / Metabolic
Propagated by homology from SMP0001044

## Description
Taurine is incorporated into the cytoplasm through a taurine ABC transporter. Once inside the cytoplasm, taurine interacts with an oxoglutaric acid and an oxygen through a taurine dioxygenase resulting in the release of succinic acid, sulfite , aminoacetaldehyde and carbon dioxide.

Pathway: Taurine Metabolism I (SMP0690624)